Vitamin B6 metabolism - Leclercia sp. W6
KEGG pathway ley00750
Organism: Leclercia sp. W6 (Prokaryotes > Bacteria > Enterobacteria > Leclercia)
Genes are placed on KEGG's reference pathway by orthology. The organism may not use every step.
Class: Metabolism > Metabolism of cofactors and vitamins

[Pyridoxal phosphate biosynthesis, erythrose-4P => pyridoxal-P (module M00124, complete in this genome)]
Step 1: D-Erythrose 4-phosphate <=> 4-Phospho-D-erythronate. D-Erythrose 4-phosphate + NAD+ + H2O <=> 4-Phospho-D-erythronate + NADH + H+ (R01825, EC 1.2.1.72). Catalysed by D-erythrose 4-phosphate dehydrogenase: DVA43_22620.
Step 2: 4-Phospho-D-erythronate <=> 2-Oxo-3-hydroxy-4-phosphobutanoate. 4-Phospho-D-erythronate + NAD+ <=> 2-Oxo-3-hydroxy-4-phosphobutanoate + NADH + H+ (R04210, EC 1.1.1.290). Catalysed by erythronate-4-phosphate dehydrogenase: DVA43_01540.
Step 3: 2-Oxo-3-hydroxy-4-phosphobutanoate <=> O-Phospho-4-hydroxy-L-threonine. O-Phospho-4-hydroxy-L-threonine + 2-Oxoglutarate <=> 2-Oxo-3-hydroxy-4-phosphobutanoate + L-Glutamate (R05085, EC 2.6.1.52). Catalysed by phosphoserine aminotransferase: DVA43_10105.
Step 4: O-Phospho-4-hydroxy-L-threonine => 2-Amino-3-oxo-4-phosphonooxybutyrate. O-Phospho-4-hydroxy-L-threonine + NAD+ <=> 2-Amino-3-oxo-4-phosphonooxybutyrate + NADH + H+ (R05681, EC 1.1.1.262). Catalysed by 4-hydroxythreonine-4-phosphate dehydrogenase: pdxA (DVA43_14225).
Step 5: 2-Amino-3-oxo-4-phosphonooxybutyrate => 3-Amino-2-oxopropyl phosphate. 2-Amino-3-oxo-4-phosphonooxybutyrate <=> 3-Amino-2-oxopropyl phosphate + CO2 (R07406, EC 1.1.1.262). Catalysed by 4-hydroxythreonine-4-phosphate dehydrogenase: pdxA.
Step 6: 3-Amino-2-oxopropyl phosphate => Pyridoxine phosphate. 3-Amino-2-oxopropyl phosphate + 1-Deoxy-D-xylulose 5-phosphate <=> Pyridoxine phosphate + Orthophosphate + 2 H2O (R05838, EC 2.6.99.2). Catalysed by pyridoxine 5-phosphate synthase: DVA43_00335.
Step 7: Pyridoxine phosphate => Pyridoxal phosphate. Pyridoxine phosphate + Oxygen <=> Hydrogen peroxide + Pyridoxal phosphate (R00278, EC 1.4.3.5). Catalysed by pyridoxamine 5'-phosphate oxidase: pdxH (DVA43_07710).

[Further reactions]
* O-Phospho-4-hydroxy-L-threonine => 4-Hydroxy-L-threonine. O-Phospho-4-hydroxy-L-threonine + H2O <=> 4-Hydroxy-L-threonine + Orthophosphate (R05086, EC 4.2.3.1). Catalysed by threonine synthase: DVA43_14395.
* Pyridoxal => Pyridoxal phosphate. ATP + Pyridoxal <=> ADP + Pyridoxal phosphate (R00174, EC 2.7.1.35). Catalysed by pyridoxine kinase: DVA43_01170, DVA43_07700.
* Pyridoxal phosphate => Pyridoxal. Pyridoxal phosphate + H2O <=> Pyridoxal + Orthophosphate (R00173, EC 3.1.3.74). Catalysed by pyridoxal phosphatase: DVA43_11130; sugar-phosphatase / pyridoxal phosphatase: DVA43_18975.
* Pyridoxine <=> Pyridoxal. Pyridoxine + Oxygen <=> Pyridoxal + Hydrogen peroxide (R01711, EC 1.4.3.5). Catalysed by pyridoxamine 5'-phosphate oxidase: pdxH.
* Pyridoxine => Pyridoxine phosphate. ATP + Pyridoxine <=> ADP + Pyridoxine phosphate (R01909, EC 2.7.1.35). Catalysed by pyridoxine kinase: DVA43_01170, DVA43_07700.
* Pyridoxine phosphate => Pyridoxine. Pyridoxine + Orthophosphate <=> Pyridoxine phosphate + H2O (R01911, EC 3.1.3.74). Catalysed by sugar-phosphatase / pyridoxal phosphatase: DVA43_18975.
* Pyridoxamine phosphate => Pyridoxal phosphate. Pyridoxamine phosphate + H2O + Oxygen <=> Pyridoxal phosphate + Ammonia + Hydrogen peroxide (R00277, EC 1.4.3.5). Catalysed by pyridoxamine 5'-phosphate oxidase: pdxH.
* Pyridoxamine <=> Pyridoxal. Pyridoxamine + H2O + Oxygen <=> Pyridoxal + Ammonia + Hydrogen peroxide (R01710, EC 1.4.3.5). Catalysed by pyridoxamine 5'-phosphate oxidase: pdxH.
* Pyridoxamine => Pyridoxamine phosphate. ATP + Pyridoxamine <=> ADP + Pyridoxamine phosphate (R02493, EC 2.7.1.35). Catalysed by pyridoxine kinase: DVA43_01170, DVA43_07700.

[Modules complete in this genome]
* Pyridoxal phosphate biosynthesis, erythrose-4P => pyridoxal-P (M00124)
